Folate biosynthesis in an organism or community that the file does not name
Subsystem of SRR9220241.asm1 (Gibbons-Lab/2021_microbiome_course_data), a genome-scale metabolic model of an organism or community that the file does not name. It holds 5 reactions and 3 genes.
The model file names no subsystems; reactions are grouped by the subsystem or pathway that their identifiers have in BiGG, VMH, KEGG or MetaCyc, so a group may be only a fragment of its pathway.

- Folate + H+ + Nicotinamide adenine dinucleotide - reduced -> 7,8-Dihydrofolate + Nicotinamide adenine dinucleotide in the cytosol. Dihydrofolate:NAD+ oxidoreductase (EC 1.5.1.3), encoded by k141_18_416.
- Dihydroneopterin -> 2 Amino 4 hydroxy 6 hydroxymethyl 7 8 dihydropteridine + Glycolaldehyde in the cytosol. Dihydroneopterin aldolase, encoded by k141_18_440.
- 2 Amino 4 hydroxy 6 hydroxymethyl 7 8 dihydropteridine + 4-Aminobenzoate -> Dihydropteroate + H2O in the cytosol. Dihydropteroate synthase, encoded by k141_18_439.
- Folate + 2 H+ + 2 Nicotinamide adenine dinucleotide - reduced -> 2 Nicotinamide adenine dinucleotide + 5,6,7,8-Tetrahydrofolate in the cytosol. 5,6,7,8-Tetrahydrofolate:NAD+ oxidoreductase (EC 1.5.1.3), encoded by k141_18_416.
- Folate + 2 H+ + 2 Nicotinamide adenine dinucleotide phosphate - reduced -> 2 Nicotinamide adenine dinucleotide phosphate + 5,6,7,8-Tetrahydrofolate in the cytosol. 5,6,7,8-Tetrahydrofolate:NADP+ oxidoreductase (EC 1.5.1.3), encoded by k141_18_416.